Inorganic Ion Transport and Metabolism in an organism or community that the file does not name
Subsystem of SRR9274705.asm1 (Gibbons-Lab/2021_microbiome_course_data), a genome-scale metabolic model of an organism or community that the file does not name. It holds 66 reactions and 51 genes.
The model file names no subsystems; reactions are grouped by the subsystem or pathway that their identifiers have in BiGG, VMH, KEGG or MetaCyc, so a group may be only a fragment of its pathway.

reaction | equation | compartment | EC | gene rule | PMID
CAt6pp: Calcium / sodium antiporter (1:1) | Calcium [cytosol] + Sodium [periplasm] <=> Calcium [periplasm] + Sodium [cytosol] | several | - | k141_160_35 | -
CU2abcpp: Copper (Cu+2) ABC transporter (periplasm) | ATP [cytosol] + Copper [cytosol] + H2O [cytosol] => ADP [cytosol] + Copper [periplasm] + H+ [cytosol] + Phosphate [cytosol] | several | 3.6.3.4 | k141_107_137 or k141_97_28 | -
DHBSZ3FEtonex: 23dhbsz3  Fe III import | 2-3-dihydroxybenzoylserine trimer-Fe-III [extracellular space] + H+ [periplasm] => 2-3-dihydroxybenzoylserine trimer-Fe-III [periplasm] + H+ [cytosol] | several | - | k141_53_35 | -
DHBSZ3FEabcpp: 23dhbsz3 Fe III transport via ABC system periplasm | ATP [cytosol] + 2-3-dihydroxybenzoylserine trimer-Fe-III [periplasm] + H2O [cytosol] => ADP [cytosol] + 2-3-dihydroxybenzoylserine trimer-Fe-III [cytosol] + H+ [cytosol] + Phosphate [cytosol] | several | - | k141_107_40 and k141_53_11 and k141_53_45 | -
FE3DHBZS3R: Fe(III)-(2,3-dihydroxybenzoylserine)3 reductase via NADPH | 2 2-3-dihydroxybenzoylserine trimer-Fe-III + Nicotinamide adenine dinucleotide phosphate - reduced => 2 2-3-dihydroxybenzoylserine trimer + 2 Fe2+ + 3 H+ + Nicotinamide adenine dinucleotide phosphate | cytosol | - | - | -
DHBZS3H: 23DHBS polymer hydrolase | 2-3-dihydroxybenzoylserine trimer + H2O => 2-3-dihydroxybenzoylserine dimer + 2,3-dihydroxybenzoylserine + H+ | cytosol | - | - | -
DHBZS2H: 23DHBS polymer hydrolase | 2-3-dihydroxybenzoylserine dimer + H2O => 2 2,3-dihydroxybenzoylserine + H+ | cytosol | - | - | -
FE2t3pp: Iron (Fe+2) transport out via proton antiport (periplasm) | Fe2+ [cytosol] + H+ [periplasm] => Fe2+ [periplasm] + H+ [cytosol] | several | - | k141_160_58 | -
FE2abcpp: Iron (II) transport via ABC system (periplasm) | ATP [cytosol] + Fe2+ [periplasm] + H2O [cytosol] => ADP [cytosol] + Fe2+ [cytosol] + H+ [cytosol] + Phosphate [cytosol] | several | - | k141_165_9 or k141_97_53 | -
FEROc: Ferroxidase | 4 Fe2+ + 4 H+ + O2 => 4 Iron (Fe3+) + 2 H2O | cytosol | 1.16.3.1 | k141_34_90 | -
FE2t2pp: Iron (II) transport in via proton symport (periplasm) | Fe2+ [periplasm] + H+ [periplasm] => Fe2+ [cytosol] + H+ [cytosol] | several | - | k141_69_1 | -
FEROpp: Ferroxidase | 4 Fe2+ + 4 H+ + O2 => 4 Iron (Fe3+) + 2 H2O | periplasm | 1.16.3.1 | - | -
FE3abcpp: Iron (III) transport via ABC system (periplasm to cytoplasm) | ATP [cytosol] + Iron (Fe3+) [periplasm] + H2O [cytosol] => ADP [cytosol] + Iron (Fe3+) [cytosol] + H+ [cytosol] + Phosphate [cytosol] | several | 3.6.3.30 | k141_140_77 | -
FE3DCITabcpp: Iron transport from ferric-dicitrate via ABC system (periplasm) | ATP [cytosol] + Fe(III)dicitrate [periplasm] + H2O [cytosol] => ADP [cytosol] + 2 Citrate [cytosol] + Iron (Fe3+) [cytosol] + H+ [cytosol] + Phosphate [cytosol] | several | - | (k141_107_40 and k141_53_10) or (k141_53_11 and k141_66_9) or (k141_53_11 and k141_53_45 and k141_53_46) | -
FEENTERabcpp: Fe-enterobactin transport via ABC system (periplasm) | ATP [cytosol] + Fe-enterobactin [periplasm] + H2O [cytosol] => ADP [cytosol] + Fe-enterobactin [cytosol] + H+ [cytosol] + Phosphate [cytosol] | several | 3.6.3.34 | k141_107_40 and k141_53_11 and k141_53_45 | -
FEENTERR4: Fe-enterobactin reduction via nadph | 2 Fe-enterobactin + Nicotinamide adenine dinucleotide phosphate - reduced => 2 Enterochelin + 2 Fe2+ + H+ + Nicotinamide adenine dinucleotide phosphate | cytosol | - | - | -
FEENTERtex: Enterochelin transport (secretion periplasm) | Enterochelin [periplasm] + H+ [periplasm] => Enterochelin [extracellular space] + H+ [cytosol] | several | - | - | -
H2SO: Hydrogen sulfide oxidation | Hydrogen sulfide + 2 O2 => 2 H+ + Sulfate | cytosol | - | none (spontaneous) | -
HG2abcpp: Mercury (Hg+2) ABC transporter (periplasm) | ATP [cytosol] + H2O [cytosol] + Mercury charged 2 [cytosol] => ADP [cytosol] + H+ [cytosol] + Mercury charged 2 [periplasm] + Phosphate [cytosol] | several | - | k141_107_137 | -
HG2t3pp: Mercury (Hg+2) transport out via proton antiport (periplasm) | H+ [periplasm] + Mercury charged 2 [cytosol] => H+ [cytosol] + Mercury charged 2 [periplasm] | several | - | k141_160_58 | -
MG2tpp: Magnesium (+2) transport in via diffusion | Magnesium [periplasm] => Magnesium [cytosol] | several | - | k141_97_113 | -
MG2uabcpp: Magnesium (Mg+2) ABC transporter (ubtake, periplasm) | ATP [cytosol] + H2O [cytosol] + Magnesium [periplasm] => ADP [cytosol] + H+ [cytosol] + Magnesium [cytosol] + Phosphate [cytosol] | several | 3.6.3.2 | k141_161_12 or (k141_128_160 and k141_97_113) | -
NAt3_2pp: Sodium proton antiporter (H:NA is 2) (periplasm) | 2 H+ [periplasm] + Sodium [cytosol] => 2 H+ [cytosol] + Sodium [periplasm] | several | - | k141_158_77 | -
NAt3pp: Sodium transport out via proton antiport (cytoplasm to periplasm) | H+ [periplasm] + Sodium [cytosol] => H+ [cytosol] + Sodium [periplasm] | several | - | k141_128_119 or k141_80_25 or k141_9_21 | -
NH4tpp: Ammonia reversible transport (periplasm) | Ammonium [periplasm] <=> Ammonium [cytosol] | several | - | k141_16_71 (can also be spontaneous) | -
NOtpp: NO transport (diffusion) | Nitric oxide [periplasm] <=> Nitric oxide [cytosol] | several | - | none (spontaneous) | -
O2tpp: O2 transport via diffusion (periplasm) | O2 [periplasm] <=> O2 [cytosol] | several | - | none (spontaneous) | -
PIt2rpp: Phosphate reversible transport via symport (periplasm) | H+ [periplasm] + Phosphate [periplasm] => H+ [cytosol] + Phosphate [cytosol] | several | - | k141_121_58 | -
PItpp: Phosphate export via facillated diffusion (periplasm) | Phosphate [cytosol] => Phosphate [periplasm] | several | - | k141_161_15 | -
PIuabcpp: Phosphate transport via ABC system (uptake, periplasm) | ATP [cytosol] + H2O [cytosol] + Phosphate [periplasm] => ADP [cytosol] + H+ [cytosol] + 2 Phosphate [cytosol] | several | 3.6.3.27 | k141_140_10 and k141_140_11 and k141_140_9 | -
SALCHS2FEtonex: Salmochelin s2 Fe III import | H+ [periplasm] + Salmochelin-S2-Fe-III [extracellular space] => H+ [cytosol] + Salmochelin-S2-Fe-III [periplasm] | several | - | k141_44_18 | -
SALCHS2FEabcpp: Salmochelin s2 Fe III transport via ABC system periplasm | ATP [cytosol] + H2O [cytosol] + Salmochelin-S2-Fe-III [periplasm] => ADP [cytosol] + H+ [cytosol] + Phosphate [cytosol] + Salmochelin-S2-Fe-III [cytosol] | several | - | k141_107_40 and k141_53_11 and k141_53_45 | -
SALCHS2FER1: Salmochelin s2 Fe III reduction and offloading | Flavin adenine dinucleotide reduced + 2 Salmochelin-S2-Fe-III => Flavin adenine dinucleotide oxidized + 2 Fe2+ + 4 H+ + 2 Salmochelin-S2 | cytosol | - | - | -
SALCHS2H: Salmochelin s2 hydrolase | H2O + Salmochelin-S2 => Salmochelin-S1 + Salmochelin-SX | cytosol | - | - | -
SALCHS1H: Salmochelin s1 hydrolase | H2O + Salmochelin-S1 => 2,3-dihydroxybenzoylserine + Salmochelin-SX + H+ | cytosol | - | - | -
SALCHS4FEabcpp: Salmochelin S4 Fe III transport via ABC system periplasm | ATP [cytosol] + H2O [cytosol] + Salmochelin-S4-Fe-III [periplasm] => ADP [cytosol] + H+ [cytosol] + Phosphate [cytosol] + Salmochelin-S4-Fe-III [cytosol] | several | - | k141_107_40 and k141_53_11 and k141_53_45 | -
SALCHS4FER1: Salmochelin S4 Fe III reduction Fe III unloading | Flavin adenine dinucleotide reduced + 2 Salmochelin-S4-Fe-III => Flavin adenine dinucleotide oxidized + 2 Fe2+ + 4 H+ + 2 Salmochelin-S4 | cytosol | - | - | -
SALCHS4tex: Salmochelin S4 transport secretion periplasm | H+ [periplasm] + Salmochelin-S4 [periplasm] => H+ [cytosol] + Salmochelin-S4 [extracellular space] | several | - | - | -
SELTt: Selenite transport via diffusion, cytosol | Selenite [extracellular space] <=> Selenite [cytosol] | several | - | - | -
SELabcpp: Selenatenate transport via ABC system (periplasm) | ATP [cytosol] + H2O [cytosol] + Selenate [periplasm] => ADP [cytosol] + H+ [cytosol] + Phosphate [cytosol] + Selenate [cytosol] | several | - | k141_21_6 or k141_37_9 or k141_68_20 | -
SELt | Selenate [extracellular space] <=> Selenate [cytosol] | several | - | - | -
SELtpp: Selenate transport via proton symport (periplasm) | 2 H+ [periplasm] + Selenate [periplasm] => 2 H+ [cytosol] + Selenate [cytosol] | several | - | k141_68_20 | -
SLNTabcpp: Selenite ABC transporter (periplasm) | ATP [cytosol] + H2O [cytosol] + Selenite [periplasm] => ADP [cytosol] + H+ [cytosol] + Phosphate [cytosol] + Selenite [cytosol] | several | - | k141_68_20 | -
SLNTtpp: Selenite transport via proton symport (periplasm) | H+ [periplasm] + Selenite [periplasm] => H+ [cytosol] + Selenite [cytosol] | several | - | k141_68_20 | -
SO4t2pp: Sulfate transport in via proton symport (periplasm to cytoplasm) | H+ [periplasm] + Sulfate [periplasm] => H+ [cytosol] + Sulfate [cytosol] | several | - | k141_51_46 | -
SULabcpp: Sulfate transport via ABC system (periplasm) | ATP [cytosol] + H2O [cytosol] + Sulfate [periplasm] => ADP [cytosol] + H+ [cytosol] + Phosphate [cytosol] + Sulfate [cytosol] | several | 3.6.3.25 | k141_121_91 or k141_140_10 or k141_21_6 or k141_68_20 | -
TSULabcpp: Thiosulfate transport via ABC system (periplasm) | ATP [cytosol] + H2O [cytosol] + Thiosulfate [periplasm] => ADP [cytosol] + H+ [cytosol] + Phosphate [cytosol] + Thiosulfate [cytosol] | several | 3.6.3.25 | k141_21_6 or k141_68_20 | -
CD2abcpp: Cadmium (Cd+2) ABC transporter (periplasm) | ATP [cytosol] + Cadmium [cytosol] + H2O [cytosol] => ADP [cytosol] + Cadmium [periplasm] + H+ [cytosol] + Phosphate [cytosol] | several | 3.6.3.3, 3.6.3.46 | k141_107_137 | -
CD2tpp: Cadmium (+2) transport in via permease (no H+) | Cadmium [periplasm] => Cadmium [cytosol] | several | - | - | -
CD2t3pp: Cadmium (Cd+2) transport out via proton antiport (periplasm) | Cadmium [cytosol] + H+ [periplasm] => Cadmium [periplasm] + H+ [cytosol] | several | - | k141_160_58 | -
CLt3_2pp: Chloride transport out via proton antiport (2:1) (periplasm) | 2 Chloride [cytosol] + H+ [periplasm] => 2 Chloride [periplasm] + H+ [cytosol] | several | - | k141_107_33 or k141_83_42 | -
CLtipp: Chloride ion transport in via diffusion (periplasm) | Chloride [periplasm] => Chloride [cytosol] | several | - | - | -
COBALT2abcpp: Cobalt (Co+2) ABC transporter (periplasm) | ATP [cytosol] + Co2+ [cytosol] + H2O [cytosol] => ADP [cytosol] + Co2+ [periplasm] + H+ [cytosol] + Phosphate [cytosol] | several | - | k141_107_137 or k141_140_77 | -
Cobalt2abcppI: Cobalt II transport via ABC system periplasm I | ATP [cytosol] + Co2+ [periplasm] + H2O [cytosol] => ADP [cytosol] + Co2+ [cytosol] + H+ [cytosol] + Phosphate [cytosol] | several | - | k141_140_77 or k141_146_24 or k141_37_39 | -
COBALT2t3pp: Cobalt (Co+2) transport out via proton antiport (periplasm) | Co2+ [cytosol] + H+ [periplasm] => Co2+ [periplasm] + H+ [cytosol] | several | - | k141_160_58 | -
Kabcpp: Potassium ABC transporter (periplasm) | ATP [cytosol] + H2O [cytosol] + Potassium [periplasm] => ADP [cytosol] + H+ [cytosol] + Potassium [cytosol] + Phosphate [cytosol] | several | 3.6.3.10, 3.6.3.12 | (k141_8_10 and k141_8_9) or (k141_8_10 and k141_8_8 and k141_8_9) or (k141_8_10 and k141_8_6 and k141_8_8 and k141_8_9) | -
Kt3pp: Potassium transport out via proton antiport (periplasm) | H+ [periplasm] + Potassium [cytosol] => H+ [cytosol] + Potassium [periplasm] | several | - | k141_107_75 or k141_159_31 or k141_80_25 or k141_97_132 or k141_9_21 | -
Kt2pp: Potassium transport in via proton symport (periplasm) | H+ [periplasm] + Potassium [periplasm] => H+ [cytosol] + Potassium [cytosol] | several | - | k141_107_30 or k141_97_141 or (k141_97_141 and k141_97_142) | -
MN2t3pp: Manganese (Mn+2) transport out via proton antiport (periplasm) | H+ [periplasm] + Manganese [cytosol] => H+ [cytosol] + Manganese [periplasm] | several | - | k141_160_58 | -
MNabc_1: Manganese Mn2 transport via ABC system periplasm | ATP [cytosol] + H2O [cytosol] + Manganese [periplasm] => ADP [cytosol] + H+ [cytosol] + Manganese [cytosol] + Phosphate [cytosol] | several | 3.6.3.35 | k141_160_70 or k141_97_53 | -
NI2abcpp: Nickle (Ni+2) ABC transporter (periplasm) | ATP [cytosol] + H2O [cytosol] + Nickel [cytosol] => ADP [cytosol] + H+ [cytosol] + Nickel [periplasm] + Phosphate [cytosol] | several | 3.6.3.24 | k141_107_137 | -
NI2uabcpp: Nickel transport via ABC system (uptake, periplasm) | ATP [cytosol] + H2O [cytosol] + Nickel [periplasm] => ADP [cytosol] + H+ [cytosol] + Nickel [cytosol] + Phosphate [cytosol] | several | 3.6.3.24 | k141_140_77 | -
NI2t3pp: Nickle (Ni+2) transport out via proton antiport (periplasm) | H+ [periplasm] + Nickel [cytosol] => H+ [cytosol] + Nickel [periplasm] | several | - | k141_160_58 | -
ZN2abcpp: Zinc (Zn+2) ABC transporter, efflux (periplasm) | ATP [cytosol] + H2O [cytosol] + Zinc [cytosol] => ADP [cytosol] + H+ [cytosol] + Phosphate [cytosol] + Zinc [periplasm] | several | 3.6.3.5 | k141_107_137 | -
ZNabcpp: Zinc (Zn+2) transport via ABC system (periplasm) | ATP [cytosol] + H2O [cytosol] + Zinc [periplasm] => ADP [cytosol] + H+ [cytosol] + Phosphate [cytosol] + Zinc [cytosol] | several | 3.6.3.5 | k141_160_70 or (k141_160_70 and k141_97_53) or (k141_160_69 and k141_160_70 and k141_97_53) | -
ZN2t3pp: Zinc (Zn+2) transport out via proton antiport (periplasm) | H+ [periplasm] + Zinc [cytosol] => H+ [cytosol] + Zinc [periplasm] | several | - | k141_160_58 | -

Genes: k141_160_35, k141_107_137, k141_160_58, k141_107_33, k141_83_42, k141_140_77, k141_97_28, k141_146_24, k141_37_39, k141_107_40, k141_53_11, k141_53_45, k141_53_35, k141_165_9, k141_97_53, k141_69_1, k141_53_10, k141_66_9, k141_53_46, k141_34_90, k141_8_10, k141_8_9, k141_8_8, k141_8_6, k141_107_30, k141_97_141, k141_97_142, k141_107_75, k141_159_31, k141_80_25, k141_97_132, k141_9_21, k141_97_113, k141_161_12, k141_128_160, k141_160_70, k141_158_77, k141_128_119, k141_16_71, k141_121_58, k141_161_15, k141_140_10, k141_140_11, k141_140_9, k141_44_18, k141_21_6, k141_37_9, k141_68_20, k141_51_46, k141_121_91, k141_160_69